blankName (saracardoso/Metabolic_Models): Eicosanoid metabolism
Organism: Homo sapiens
30 reactions and 32 genes.

reaction | equation | compartment | EC | gene rule | PMID
MAR08545 | arachidonate + O2 → 12(R)-HPETE | cytosol | 1.13.11.- | ALOX12B | -
MAR08546 | (13E)-11alpha-hydroxy-9,15-dioxoprost-13-enoate + H+ + NADPH ⇌ NADP+ + prostaglandin E1 | cytosol | - | DHRS4 or CBR1 or CBR3 | -
MAR08547 | H2O + leukotriene C4 → glycine + leukotriene F4 | cytosol | - | - | - Closed in the default model.
MAR08552 | H2O + LTD4 ⇌ glycine + leukotriene E4 | cytosol | - | - | -
MAR08549 | H2O + leukotriene F4 ⇌ glutamate + leukotriene E4 | cytosol | - | - | -
MAR08550 | GSH + leukotriene A4 → leukotriene C4 | endoplasmic reticulum | 4.4.1.20 | LTC4S | -
MAR08548 | H2O + leukotriene C4 ⇌ glutamate + LTD4 | endoplasmic reticulum | 2.3.2.2 | GGT5 or GGT1 or GGTLC2 or GGT7 or GGT2P or GGTLC1 or GGT6 | -
MAR08554 | arachidonate + H+ + NADPH + O2 → 12-hydroxy-arachidonate + H2O + NADP+ | endoplasmic reticulum | 1.14.14.1 | CYP2F1 | -
MAR08555 | arachidonate + H+ + NADPH + O2 → 18-hydroxy-arachidonate + H2O + NADP+ | endoplasmic reticulum | 1.14.14.1 | CYP4F8 | -
MAR08556 | arachidonate + H+ + NADPH + O2 → 10-HETE + H2O + NADP+ | endoplasmic reticulum | 1.14.14.1 | CYP4F12 | -
MAR08557 | arachidonate + H+ + NADPH + 2 O2 → H2O + NADP+ + prostaglandin H2 | cytosol | 1.14.99.1 | PTGS2 or PTGS1 | - Closed in the default model.
MAR08558 | arachidonate + H+ + NADPH + 2 O2 → H2O + NADP+ + prostaglandin H2 | endoplasmic reticulum | 1.14.99.1 | PTGS2 or PTGS1 | - Closed in the default model.
MAR08559 | prostaglandin D2 → prostaglandin H2 | endoplasmic reticulum | 5.3.99.2 | PTGDS or HPGDS | - Closed in the default model.
MAR08560 | prostaglandin E2 → prostaglandin H2 | endoplasmic reticulum | 5.3.99.3 | PTGES3 or PTGES2 or PTGES | - Closed in the default model.
MAR08561 | 20-OH-LTB4 + O2 → 20-COOH-LTB4 + H+ + H2O | endoplasmic reticulum | - | - | - Closed in the default model.
Cytochrome P450 Leukotriene B4 | 20-OH-LTB4 + NADPH + 1.5 O2 → 20-COOH-LTB4 + 2 H2O + NADP+ | endoplasmic reticulum | - | - | 11160764, 2172735, 3001504 Closed in the default model.
RE2078M | prostaglandin E2 → H2O + prostaglandin A2 | mitochondria | - | - | 10200320, 234423 Closed in the default model.
Long-Chain-Fatty-Acid- Coenzyme A Ligase | 6,7-dihydro-5-oxo-12-epi-LTB4 + ATP + CoA ⇌ 5-oxo-12(R)-hydroxy-eicosa-(8E,10E,14Z)-trienoyl-CoA + AMP + PPi | mitochondria | 6.2.1.3 | ACSL4 or ACSL3 or ACSL1 or ACSL6 or ACSL5 | 9784915
Long-Chain-Fatty-Acid- Coenzyme A Ligase | 6,7-dihydro-5-oxo-12-epi-LTB4 + ATP + CoA → 5-oxo-12(R)-hydroxy-eicosa-(8E,10E,14Z)-trienoyl-CoA + AMP + PPi | endoplasmic reticulum | 6.2.1.3 | ACSL4 or ACSL3 or SLC27A2 or ACSL1 or ACSL6 or ACSL5 | 9784915 Closed in the default model.
Long-Chain-Fatty-Acid- Coenzyme A Ligase | 6,7-dihydro-5-oxo-12-epi-LTB4 + ATP + CoA ⇌ 5-oxo-12(R)-hydroxy-eicosa-(8E,10E,14Z)-trienoyl-CoA + AMP + PPi | peroxisome | 6.2.1.3 | ACSL4 or ACSL3 or SLC27A2 or ACSL1 or ACSL6 or ACSL5 | 9784915
RE3421R | prostaglandin J2 → delta-12-prostaglandin J2 | endoplasmic reticulum | - | - | 11786541, 8521498 Closed in the default model.
Leukotriene-B4 20-Monooxygenase | 10,11-dihydro-12-epi-LTB4 + H+ + NADPH + O2 → 20-OH-10,11-dihydro-LTB4 + H2O + NADP+ | cytosol | 1.14.13.30 | - | 8244977, 9862787
Leukotriene-B4 20-Monooxygenase | H+ + NADPH + O2 + 10,11-dihydro-12-epi-LTB4 → 20-OH-10,11-dihydro-LTB4 + H2O + NADP+ | endoplasmic reticulum | 1.14.13.30 | CYP4F22 or CYP4F2 or CYP4F3 | 8244977, 9862787 Closed in the default model.
Long-Chain-Fatty-Acid- Coenzyme A Ligase | 10,11-dihydro-12-epi-LTB4 + ATP + CoA ⇌ 10,11-dihydro-LTB4-CoA + AMP + PPi | mitochondria | 6.2.1.3 | ACSL4 or ACSL3 or ACSL1 or ACSL6 or ACSL5 | 9784915
Long-Chain-Fatty-Acid- Coenzyme A Ligase | ATP + CoA + 10,11-dihydro-12-epi-LTB4 → 10,11-dihydro-LTB4-CoA + AMP + PPi | endoplasmic reticulum | 6.2.1.3 | ACSL4 or ACSL3 or SLC27A2 or ACSL1 or ACSL6 or ACSL5 | 9784915 Closed in the default model.
Long-Chain-Fatty-Acid- Coenzyme A Ligase | 10,11-dihydro-12-epi-LTB4 + ATP + CoA ⇌ 10,11-dihydro-LTB4-CoA + AMP + PPi | peroxisome | 6.2.1.3 | ACSL4 or ACSL3 or SLC27A2 or ACSL1 or ACSL6 or ACSL5 | 9784915
RE3452C | 3 arachidonate + 5 H+ + 5 O2- → 3 12-peroxy-(5Z,8Z,10E,14Z)-eicosatetraenoate + 4 H2O | cytosol | - | - | 2123555 Closed in the default model.
RE3490C | 15(S)-HPETE → 15(S)-HEPE + H2O | cytosol | 3.1.2.2 | - | 11034610 Closed in the default model.
Formation of 15-Keto-Prostaglandin F2A | NAD+ + prostaglandin F2alpha ⇌ H+ + NADH + 15-Keto-Prostaglandin F2A | cytosol | 1.1.1.141, 1.1.1.196 | HPGD | 21962087
Formation of Thromboxane B2 | H2O + thromboxane A2 ⇌ thromboxane B2 | cytosol | - | - | 21962087